O-Antigen nucleotide sugar biosynthesis - Bacillus anthracis A0248
KEGG pathway bai00541
Organism: Bacillus anthracis A0248 (Prokaryotes > Bacteria > Bacilli > Bacillus)
Derived from the reference map by orthology, which does not show that the pathway is active here.
Class: Metabolism > Glycan biosynthesis and metabolism

## dTDP-L-Rha biosynthesis, Glc-1P => dTDP-L-Rha (module M00793, complete in this genome)
1. D-Glucose 1-phosphate => dTDP-glucose. dTTP + D-Glucose 1-phosphate <=> Diphosphate + dTDP-glucose (R02328, EC 2.7.7.24). Catalysed by glucose-1-phosphate thymidylyltransferase: BAA_1304.
2. dTDP-glucose => dTDP-4-oxo-6-deoxy-D-glucose. dTDP-glucose <=> dTDP-4-oxo-6-deoxy-D-glucose + H2O (R06513, EC 4.2.1.46). Catalysed by dTDP-glucose 4,6-dehydratase: rfbB (BAA_1306).
3. dTDP-4-oxo-6-deoxy-D-glucose <=> dTDP-4-dehydro-beta-L-rhamnose (R06514, EC 5.1.3.13). Catalysed by dTDP-4-dehydrorhamnose 3,5-epimerase: rfbC (BAA_1305).
4. dTDP-4-dehydro-beta-L-rhamnose => dTDP-L-rhamnose. dTDP-L-rhamnose + NADP+ <=> dTDP-4-dehydro-beta-L-rhamnose + NADPH + H+ (R02777, EC 1.1.1.133). Catalysed by dTDP-4-dehydrorhamnose reductase: rfbD (BAA_1307).

## UDP-ManNAcA biosynthesis, UDP-GlcNAc => UDP-ManNAcA (module M01014, complete in this genome)
1. UDP-N-acetyl-alpha-D-glucosamine <=> UDP-N-acetyl-D-mannosamine (R00420, EC 5.1.3.14). Catalysed by UDP-N-acetylglucosamine 2-epimerase (non-hydrolysing): BAA_5461, BAA_5536.
2. UDP-N-acetyl-D-mannosamine => UDP-N-acetyl-D-mannosaminouronate. UDP-N-acetyl-D-mannosamine + 2 NAD+ + H2O <=> UDP-N-acetyl-D-mannosaminouronate + 2 NADH + 2 H+ (R03317, EC 1.1.1.336). Catalysed by UDP-N-acetyl-D-mannosaminuronic acid dehydrogenase: BAA_5539.

## UDP-XylNAc biosynthesis, UDP-GlcNAc => UDP-XylNAc (module M01005, complete in this genome)
1. UDP-N-acetyl-alpha-D-glucosamine => UDP-N-acetyl-2-amino-2-deoxy-D-glucuronate. UDP-N-acetyl-alpha-D-glucosamine + 2 NAD+ + H2O <=> UDP-N-acetyl-2-amino-2-deoxy-D-glucuronate + 2 NADH + 2 H+ (R00421, EC 1.1.1.136). Catalysed by UDP-N-acetyl-D-glucosamine dehydrogenase: BAA_0567.
2. UDP-N-acetyl-2-amino-2-deoxy-D-glucuronate => UDP-N-acetyl-alpha-D-xylosamine. UDP-N-acetyl-2-amino-2-deoxy-D-glucuronate <=> UDP-N-acetyl-alpha-D-xylosamine + CO2 (R13350, EC 4.1.1.128). Catalysed by UDP-N-acetyl-alpha-D-glucosaminuronate decarboxylase: BAA_0568.

## Further reactions
  UDP-glucose => UDP-glucuronate. UDP-glucose + H2O + 2 NAD+ <=> UDP-glucuronate + 2 NADH + 2 H+ (R00286, EC 1.1.1.22). Catalysed by UDPglucose 6-dehydrogenase: ugd (BAA_5462), BAA_A0129.
  dTDP-4-amino-4,6-dideoxy-D-glucose => dTDP-4-acetamido-4,6-dideoxy-D-glucose. Acetyl-CoA + dTDP-4-amino-4,6-dideoxy-D-glucose <=> CoA + dTDP-4-acetamido-4,6-dideoxy-D-glucose (R10174, EC 2.3.1.209). Catalysed by dTDP-4-amino-4,6-dideoxy-D-glucose acyltransferase: BAA_3608.
  D-Mannose 1-phosphate <=> GDP-mannose. GTP + D-Mannose 1-phosphate <=> Diphosphate + GDP-mannose (R00885, EC 2.7.7.13). Catalysed by mannose-1-phosphate guanylyltransferase / phosphomannomutase: BAA_4510.
  D-Glucose 1-phosphate <=> UDP-glucose. UTP + D-Glucose 1-phosphate <=> Diphosphate + UDP-glucose (R00289, EC 2.7.7.9). Catalysed by UTP--glucose-1-phosphate uridylyltransferase: gtaB (BAA_5188), BAA_A0128.
  N-Acetyl-alpha-D-glucosamine 1-phosphate => UDP-N-acetyl-alpha-D-glucosamine. UTP + N-Acetyl-alpha-D-glucosamine 1-phosphate <=> Diphosphate + UDP-N-acetyl-alpha-D-glucosamine (R00416, EC 2.7.7.23). Catalysed by bifunctional UDP-N-acetylglucosamine pyrophosphorylase / glucosamine-1-phosphate N-acetyltransferase: glmU (BAA_0059).

## Modules complete in this genome
  dTDP-L-Rha biosynthesis, Glc-1P => dTDP-L-Rha (M00793)
  UDP-ManNAcA biosynthesis, UDP-GlcNAc => UDP-ManNAcA (M01014)
  UDP-XylNAc biosynthesis, UDP-GlcNAc => UDP-XylNAc (M01005)
